Pathway: Metabolic pathways - Oncorhynchus clarkii lewisi (westslope cutthroat trout) (part 2 of 13)
KEGG pathway ocla01100
Organism: Oncorhynchus clarkii lewisi (westslope cutthroat trout) (Eukaryotes > Animals > Fishes > other Teleostei)
Genes are placed on KEGG's reference pathway by orthology. The organism may not use every step.

N-glycan precursor biosynthesis (module M00055, complete in this genome)
14. (Glc)1 (GlcNAc)2 (Man)9 (PP-Dol)1 <=> (Glc)2 (GlcNAc)2 (Man)9 (PP-Dol)1. Dolichyl D-glucosyl phosphate + G10598 <=> Dolichyl phosphate + G10599 (R06263, EC 2.4.1.265). Catalysed by alpha-1,3-glucosyltransferase: alg8 (139393338).
15. (Glc)2 (GlcNAc)2 (Man)9 (PP-Dol)1 <=> (Glc)3 (GlcNAc)2 (Man)9 (PP-Dol)1. Dolichyl D-glucosyl phosphate + G10599 <=> Dolichyl phosphate + G00008 (R06264, EC 2.4.1.256). Catalysed by alpha-1,2-glucosyltransferase: 139379367, alg10 (139393140).

Pentose phosphate pathway (Pentose phosphate cycle) (module M00004, complete in this genome)
1. beta-D-Glucose 6-phosphate <=> D-Glucono-1,5-lactone 6-phosphate. beta-D-Glucose 6-phosphate + NADP+ <=> D-Glucono-1,5-lactone 6-phosphate + NADPH + H+ (R02736, EC 1.1.1.363, 1.1.1.49). Catalysed by glucose-6-phosphate 1-dehydrogenase: 139368754, 139416307, 139416843; hexose-6-phosphate dehydrogenase: h6pd (139369912), 139413290. Alternatively: beta-D-Glucose 6-phosphate + NAD+ <=> D-Glucono-1,5-lactone 6-phosphate + NADH + H+ (R10907, EC 1.1.1.363). Catalysed by glucose-6-phosphate 1-dehydrogenase: 139368754, 139416307, 139416843.
2. D-Glucono-1,5-lactone 6-phosphate <=> 6-Phospho-D-gluconate. D-Glucono-1,5-lactone 6-phosphate + H2O <=> 6-Phospho-D-gluconate (R02035, EC 3.1.1.31). Catalysed by 6-phosphogluconolactonase: 139364556, pgls (139421037); hexose-6-phosphate dehydrogenase: h6pd, 139413290.
3. 6-Phospho-D-gluconate <=> D-Ribulose 5-phosphate. 6-Phospho-D-gluconate + NADP+ <=> D-Ribulose 5-phosphate + CO2 + NADPH + H+ (R01528, EC 1.1.1.44). Catalysed by 6-phosphogluconate dehydrogenase: pgd (139416536). Alternatively: 6-Phospho-D-gluconate + NAD+ <=> D-Ribulose 5-phosphate + CO2 + NADH + H+ (R10221, EC 1.1.1.343). Catalysed by 6-phosphogluconate dehydrogenase: pgd.
4. D-Ribulose 5-phosphate <=> D-Xylulose 5-phosphate (R01529, EC 5.1.3.1). Catalysed by ribulose-phosphate 3-epimerase: 139380107, rpe (139406121).
5. From the product of step 3: D-Ribulose 5-phosphate <=> D-Ribose 5-phosphate. D-Ribose 5-phosphate <=> D-Ribulose 5-phosphate (R01056, EC 5.3.1.6). Catalysed by ribose 5-phosphate isomerase A: 139375480, rpia (139383519).
6. D-Ribose 5-phosphate + D-Xylulose 5-phosphate <=> Sedoheptulose 7-phosphate + D-Glyceraldehyde 3-phosphate. Sedoheptulose 7-phosphate + D-Glyceraldehyde 3-phosphate <=> D-Ribose 5-phosphate + D-Xylulose 5-phosphate (R01641, EC 2.2.1.1). Catalysed by transketolase: 139368734, 139369012, 139370797, 139413771, 139416972, 139417231.
7. Sedoheptulose 7-phosphate + D-Glyceraldehyde 3-phosphate <=> D-Erythrose 4-phosphate + D-Fructose 6-phosphate (R08575, EC 2.2.1.2). Catalysed by transaldolase: 139384408, 139384518.
8. D-Erythrose 4-phosphate + D-Xylulose 5-phosphate <=> D-Fructose 6-phosphate + D-Glyceraldehyde 3-phosphate. D-Fructose 6-phosphate + D-Glyceraldehyde 3-phosphate <=> D-Erythrose 4-phosphate + D-Xylulose 5-phosphate (R01067, EC 2.2.1.1). Catalysed by transketolase: 139368734, 139369012, 139370797, 139413771, 139416972, 139417231.
9. D-Fructose 6-phosphate <=> alpha-D-Glucose 6-phosphate. alpha-D-Glucose 6-phosphate <=> D-Fructose 6-phosphate (R13199, EC 5.3.1.9). Catalysed by glucose-6-phosphate isomerase: gpia (139374960), gpib (139384761), 139411596.
10. alpha-D-Glucose 6-phosphate <=> beta-D-Glucose 6-phosphate (R02739, EC 5.3.1.9). Catalysed by glucose-6-phosphate isomerase: gpia, gpib, 139411596.

Glycolysis (Embden-Meyerhof pathway), glucose => pyruvate (module M00001, complete in this genome)
1. alpha-D-Glucose <=> alpha-D-Glucose 6-phosphate. ATP + alpha-D-Glucose <=> ADP + alpha-D-Glucose 6-phosphate (R01786, EC 2.7.1.1, 2.7.1.2). Catalysed by hexokinase: 139370390, 139376946, hkdc1 (139381526), hk1 (139381528), 139389285, 139411073, 139422018, 139424584; glucokinase: 139389413, 139411131. Alternatively: alpha-D-Glucose + ADP <=> alpha-D-Glucose 6-phosphate + AMP (R09085, EC 2.7.1.147). Catalysed by ADP-dependent glucokinase: adpgk (139368543), 139375357, 139383834.
2. alpha-D-Glucose 6-phosphate <=> D-Fructose 6-phosphate. Reaction R13199 (gpia, gpib, 139411596), as in step 9 of module M00004.
3. D-Fructose 6-phosphate <=> D-Fructose 1,6-bisphosphate. ATP + D-Fructose 6-phosphate <=> ADP + D-Fructose 1,6-bisphosphate (R00756, EC 2.7.1.11). Catalysed by 6-phosphofructokinase 1: 139368376, pfkmb (139371093), 139376036, pfkla (139381013), 139387612, 139413520, 139416876, pfkpa (139420403).
4. D-Fructose 1,6-bisphosphate <=> Glycerone phosphate + D-Glyceraldehyde 3-phosphate (R01068, EC 4.1.2.13). Catalysed by fructose-bisphosphate aldolase, class I: 139365927, 139368291, 139376459, 139382377, 139385581, aldocb (139388266), 139391146, 139406877, 139420977.
5. Glycerone phosphate <=> D-Glyceraldehyde 3-phosphate. D-Glyceraldehyde 3-phosphate <=> Glycerone phosphate (R01015, EC 5.3.1.1). Catalysed by triosephosphate isomerase (TIM): 139366682, 139373461, 139392180, 139394224.
6. D-Glyceraldehyde 3-phosphate <=> 3-Phospho-D-glyceroyl phosphate. D-Glyceraldehyde 3-phosphate + Orthophosphate + NAD+ <=> 3-Phospho-D-glyceroyl phosphate + NADH + H+ (R01061, EC 1.2.1.12). Catalysed by glyceraldehyde 3-phosphate dehydrogenase (phosphorylating): 139373433, 139373435, gapdh (139389711), 139391702, 139422287; glyceraldehyde-3-phosphate dehydrogenase (phosphorylating), spermatogenic: 139423301.
7. 3-Phospho-D-glyceroyl phosphate <=> 3-Phospho-D-glycerate. ATP + 3-Phospho-D-glycerate <=> ADP + 3-Phospho-D-glyceroyl phosphate (R01512, EC 2.7.2.3). Catalysed by phosphoglycerate kinase: 139418226, 139423145.
8. 3-Phospho-D-glycerate <=> 2-Phospho-D-glycerate. 2-Phospho-D-glycerate <=> 3-Phospho-D-glycerate (R01518, EC 5.4.2.11). Catalysed by 2,3-bisphosphoglycerate-dependent phosphoglycerate mutase: 139376901, 139381639, pgam2 (139388761), 139402215, 139408590, 139423684; bisphosphoglycerate/phosphoglycerate mutase: 139375526.
9. 2-Phospho-D-glycerate <=> Phosphoenolpyruvate. 2-Phospho-D-glycerate <=> Phosphoenolpyruvate + H2O (R00658, EC 4.2.1.11). Catalysed by enolase 1/2/3: 139368992, eno1b (139370909), 139373457, 139379142, 139392178, 139405769, 139415749, eno1a (139416947), 139422346; enolase 4: 139381656.
10. Phosphoenolpyruvate <=> Pyruvate. ATP + Pyruvate <=> ADP + Phosphoenolpyruvate (R00200, EC 2.7.1.40). Catalysed by pyruvate kinase: 139376253, 139384302, 139388539, 139411422, 139421251.

De novo purine biosynthesis, PRPP + glutamine => IMP (module M00048, complete in this genome)
1. 5-Phospho-alpha-D-ribose 1-diphosphate + L-Glutamine <=> 5-Phosphoribosylamine. 5-Phosphoribosylamine + Diphosphate + L-Glutamate <=> L-Glutamine + 5-Phospho-alpha-D-ribose 1-diphosphate + H2O (R01072, EC 2.4.2.14). Catalysed by amidophosphoribosyltransferase: ppat (139406710), 139409372.
2. 5-Phosphoribosylamine <=> 5'-Phosphoribosylglycinamide. ATP + 5-Phosphoribosylamine + Glycine <=> ADP + Orthophosphate + 5'-Phosphoribosylglycinamide (R04144, EC 6.3.4.13). Catalysed by phosphoribosylamine--glycine ligase / phosphoribosylglycinamide formyltransferase / phosphoribosylformylglycinamidine cyclo-ligase: gart (139413126).
3. 5'-Phosphoribosylglycinamide <=> 5'-Phosphoribosyl-N-formylglycinamide. 10-Formyltetrahydrofolate + 5'-Phosphoribosylglycinamide <=> Tetrahydrofolate + 5'-Phosphoribosyl-N-formylglycinamide (R04325, EC 2.1.2.2). Catalysed by phosphoribosylamine--glycine ligase / phosphoribosylglycinamide formyltransferase / phosphoribosylformylglycinamidine cyclo-ligase: gart.
4. 5'-Phosphoribosyl-N-formylglycinamide <=> 2-(Formamido)-N1-(5'-phosphoribosyl)acetamidine. ATP + 5'-Phosphoribosyl-N-formylglycinamide + L-Glutamine + H2O <=> ADP + Orthophosphate + 2-(Formamido)-N1-(5'-phosphoribosyl)acetamidine + L-Glutamate (R04463, EC 6.3.5.3). Catalysed by phosphoribosylformylglycinamidine synthase: pfas (139409309).
5. 2-(Formamido)-N1-(5'-phosphoribosyl)acetamidine <=> Aminoimidazole ribotide. ATP + 2-(Formamido)-N1-(5'-phosphoribosyl)acetamidine <=> ADP + Orthophosphate + Aminoimidazole ribotide (R04208, EC 6.3.3.1). Catalysed by phosphoribosylamine--glycine ligase / phosphoribosylglycinamide formyltransferase / phosphoribosylformylglycinamidine cyclo-ligase: gart.
6. Aminoimidazole ribotide <=> 5-Carboxyamino-1-(5-phospho-D-ribosyl)imidazole. Reaction R07404. No gene is listed for this step.
7. 5-Carboxyamino-1-(5-phospho-D-ribosyl)imidazole <=> 1-(5-Phospho-D-ribosyl)-5-amino-4-imidazolecarboxylate. Reaction R07405. No gene is listed for this step.
Alternative to steps 6-7: Aminoimidazole ribotide <=> 1-(5-Phospho-D-ribosyl)-5-amino-4-imidazolecarboxylate. 1-(5-Phospho-D-ribosyl)-5-amino-4-imidazolecarboxylate <=> Aminoimidazole ribotide + CO2 (R04209, EC 4.1.1.21). Catalysed by phosphoribosylaminoimidazole carboxylase / phosphoribosylaminoimidazole-succinocarboxamide synthase: paics (139406709), 139409373.
8. 1-(5-Phospho-D-ribosyl)-5-amino-4-imidazolecarboxylate <=> 1-(5'-Phosphoribosyl)-5-amino-4-(N-succinocarboxamide)-imidazole. ATP + 1-(5-Phospho-D-ribosyl)-5-amino-4-imidazolecarboxylate + L-Aspartate <=> ADP + Orthophosphate + 1-(5'-Phosphoribosyl)-5-amino-4-(N-succinocarboxamide)-imidazole (R04591, EC 6.3.2.6). Catalysed by phosphoribosylaminoimidazole carboxylase / phosphoribosylaminoimidazole-succinocarboxamide synthase: paics, 139409373.
9. 1-(5'-Phosphoribosyl)-5-amino-4-(N-succinocarboxamide)-imidazole <=> 1-(5'-Phosphoribosyl)-5-amino-4-imidazolecarboxamide. 1-(5'-Phosphoribosyl)-5-amino-4-(N-succinocarboxamide)-imidazole <=> Fumarate + 1-(5'-Phosphoribosyl)-5-amino-4-imidazolecarboxamide (R04559, EC 4.3.2.2). Catalysed by adenylosuccinate lyase: 139364563, 139421050.
10. 1-(5'-Phosphoribosyl)-5-amino-4-imidazolecarboxamide <=> 1-(5'-Phosphoribosyl)-5-formamido-4-imidazolecarboxamide. 10-Formyltetrahydrofolate + 1-(5'-Phosphoribosyl)-5-amino-4-imidazolecarboxamide <=> Tetrahydrofolate + 1-(5'-Phosphoribosyl)-5-formamido-4-imidazolecarboxamide (R04560, EC 2.1.2.3). Catalysed by phosphoribosylaminoimidazolecarboxamide formyltransferase / IMP cyclohydrolase: 139373716, 139414054, 139414061.
11. 1-(5'-Phosphoribosyl)-5-formamido-4-imidazolecarboxamide <=> IMP. IMP + H2O <=> 1-(5'-Phosphoribosyl)-5-formamido-4-imidazolecarboxamide (R01127, EC 3.5.4.10). Catalysed by phosphoribosylaminoimidazolecarboxamide formyltransferase / IMP cyclohydrolase: 139373716, 139414054, 139414061.

Lysine degradation, lysine => saccharopine => acetoacetyl-CoA (module M00032, complete in this genome)
1. L-Lysine <=> N6-(L-1,3-Dicarboxypropyl)-L-lysine. N6-(L-1,3-Dicarboxypropyl)-L-lysine + NADP+ + H2O <=> L-Lysine + 2-Oxoglutarate + NADPH + H+ (R00716, EC 1.5.1.8). Catalysed by alpha-aminoadipic semialdehyde synthase: aass (139406456).
2. N6-(L-1,3-Dicarboxypropyl)-L-lysine <=> L-2-Aminoadipate 6-semialdehyde. N6-(L-1,3-Dicarboxypropyl)-L-lysine + NAD+ + H2O <=> L-Glutamate + L-2-Aminoadipate 6-semialdehyde + NADH + H+ (R02313, EC 1.5.1.9). Catalysed by alpha-aminoadipic semialdehyde synthase: aass.
3. L-2-Aminoadipate 6-semialdehyde <=> L-2-Aminoadipate. L-2-Aminoadipate 6-semialdehyde + NAD+ + H2O <=> L-2-Aminoadipate + NADH + H+ (R03102, EC 1.2.1.31). Catalysed by aldehyde dehydrogenase family 7 member A1: aldh7a1 (139408343). Alternatively: L-2-Aminoadipate 6-semialdehyde + NADP+ + H2O <=> L-2-Aminoadipate + NADPH + H+ (R03103, EC 1.2.1.31). Catalysed by aldehyde dehydrogenase family 7 member A1: aldh7a1.
4. L-2-Aminoadipate <=> 2-Oxoadipate. L-2-Aminoadipate + 2-Oxoglutarate <=> 2-Oxoadipate + L-Glutamate (R01939, EC 2.6.1.39). Catalysed by kynurenine/2-aminoadipate aminotransferase: 139378885.
5. 2-Oxoadipate + Enzyme N6-(lipoyl)lysine => [Dihydrolipoyllysine-residue succinyltransferase] S-glutaryldihydrolipoyllysine. 2-Oxoadipate + Enzyme N6-(lipoyl)lysine <=> [Dihydrolipoyllysine-residue succinyltransferase] S-glutaryldihydrolipoyllysine + CO2 (R01940, EC 1.2.4.-). Catalysed by 2-oxoadipate dehydrogenase E1 component: 139375841, 139408678. Alternatively: 2-Oxoadipate + Thiamin diphosphate <=> 4-Carboxy-1-hydroxybutyryl-ThPP + CO2 (R13166, EC 1.2.4.-). Catalysed by 2-oxoadipate dehydrogenase E1 component: 139375841, 139408678. Then: 4-Carboxy-1-hydroxybutyryl-ThPP + Enzyme N6-(lipoyl)lysine <=> [Dihydrolipoyllysine-residue succinyltransferase] S-glutaryldihydrolipoyllysine + Thiamin diphosphate (R13167, EC 1.2.4.-). Catalysed by 2-oxoadipate dehydrogenase E1 component: 139375841, 139408678.
6. [Dihydrolipoyllysine-residue succinyltransferase] S-glutaryldihydrolipoyllysine => Glutaryl-CoA. Glutaryl-CoA + Enzyme N6-(dihydrolipoyl)lysine <=> CoA + [Dihydrolipoyllysine-residue succinyltransferase] S-glutaryldihydrolipoyllysine (R02571, EC 2.3.1.61). Catalysed by 2-oxoglutarate dehydrogenase E2 component (dihydrolipoamide succinyltransferase): dlst (139375225), 139384223, 139407424.
Alternative to steps 5-6: 2-Oxoadipate <=> Glutaryl-CoA. 2-Oxoadipate + CoA + NAD+ <=> Glutaryl-CoA + CO2 + NADH + H+ (R01933, EC 1.2.1.-). Catalysed by dihydrolipoyl dehydrogenase: 139369694, 139406459; 2-oxoglutarate dehydrogenase E2 component (dihydrolipoamide succinyltransferase): dlst, 139384223, 139407424; 2-oxoadipate dehydrogenase E1 component: 139375841, 139408678.
7. New starting compound: Enzyme N6-(dihydrolipoyl)lysine <=> Enzyme N6-(lipoyl)lysine. Enzyme N6-(dihydrolipoyl)lysine + NAD+ <=> Enzyme N6-(lipoyl)lysine + NADH + H+ (R07618, EC 1.8.1.4). Catalysed by dihydrolipoyl dehydrogenase: 139369694, 139406459.
8. From the product of step 6: Glutaryl-CoA <=> Crotonoyl-CoA. Glutaryl-CoA + Electron-transferring flavoprotein <=> Crotonoyl-CoA + Reduced electron-transferring flavoprotein + CO2 (R02488, EC 1.3.8.6). Catalysed by glutaryl-CoA dehydrogenase: 139364877, 139421374, 139424464.
9. Crotonoyl-CoA <=> (S)-3-Hydroxybutanoyl-CoA. Reaction R03026 (echs1, ehhadh, hadhab, 139383901), as in step 26 of module M00087.
10. (S)-3-Hydroxybutanoyl-CoA <=> Acetoacetyl-CoA. Reaction R01975 (139419063, 139419070, hadh, ehhadh), as in step 27 of module M00087.

Methionine salvage pathway (module M00034, complete in this genome)
1. L-Methionine <=> S-Adenosyl-L-methionine. Orthophosphate + Diphosphate + S-Adenosyl-L-methionine <=> ATP + L-Methionine + H2O (R00177, EC 2.5.1.6). Catalysed by S-adenosylmethionine synthetase: 139368095, 139381977, 139388748, 139390255, 139408717, 139410940, 139413331, mat2b (139417977), mat2al (139422803).
2. S-Adenosyl-L-methionine <=> S-Adenosylmethioninamine. S-Adenosyl-L-methionine + H+ <=> S-Adenosylmethioninamine + CO2 (R00178, EC 4.1.1.50). Catalysed by S-adenosylmethionine decarboxylase: 139407061, 139415072.
3. S-Adenosylmethioninamine <=> 5'-Methylthioadenosine. S-Adenosylmethioninamine + Putrescine <=> 5'-Methylthioadenosine + Spermidine (R01920, EC 2.5.1.16). Catalysed by spermidine synthase: srm (139416527).
4. 5'-Methylthioadenosine <=> 5-Methylthio-D-ribose. Reaction R01401. No gene is listed for this step.
5. 5-Methylthio-D-ribose <=> S-Methyl-5-thio-D-ribose 1-phosphate. Reaction R04143. No gene is listed for this step.
Alternative to steps 4-5: 5'-Methylthioadenosine <=> S-Methyl-5-thio-D-ribose 1-phosphate. 5'-Methylthioadenosine + Orthophosphate <=> Adenine + S-Methyl-5-thio-D-ribose 1-phosphate (R01402, EC 2.4.2.28). Catalysed by 5'-methylthioadenosine phosphorylase: 139370715, 139403187; purine-nucleoside/S-methyl-5'-thioadenosine phosphorylase / adenosine deaminase: lacc1 (139380114), 139402396.
6. S-Methyl-5-thio-D-ribose 1-phosphate <=> S-Methyl-5-thio-D-ribulose 1-phosphate (R04420, EC 5.3.1.23). Catalysed by methylthioribose-1-phosphate isomerase: 139369561, 139405427, 139424306.
7. S-Methyl-5-thio-D-ribulose 1-phosphate <=> 2,3-Diketo-5-methylthiopentyl-1-phosphate. S-Methyl-5-thio-D-ribulose 1-phosphate <=> 2,3-Diketo-5-methylthiopentyl-1-phosphate + H2O (R07392, EC 4.2.1.109). Catalysed by methylthioribulose-1-phosphate dehydratase: 139384783, 139403887.
8. 2,3-Diketo-5-methylthiopentyl-1-phosphate <=> 2-Hydroxy-3-keto-5-methylthiopentenyl-1-phosphate. Reaction R07393. No gene is listed for this step.
9. 2-Hydroxy-3-keto-5-methylthiopentenyl-1-phosphate <=> 1,2-Dihydroxy-5-(methylthio)pent-1-en-3-one. Reaction R07394. No gene is listed for this step.
Alternative to steps 8-9: 2,3-Diketo-5-methylthiopentyl-1-phosphate <=> 1,2-Dihydroxy-5-(methylthio)pent-1-en-3-one. 2,3-Diketo-5-methylthiopentyl-1-phosphate + H2O <=> 1,2-Dihydroxy-5-(methylthio)pent-1-en-3-one + Orthophosphate (R07395, EC 3.1.3.77). Catalysed by enolase-phosphatase E1: 139408852, enoph1 (139422806).
10. 1,2-Dihydroxy-5-(methylthio)pent-1-en-3-one <=> 4-Methylthio-2-oxobutanoic acid. 1,2-Dihydroxy-5-(methylthio)pent-1-en-3-one + Oxygen <=> 4-Methylthio-2-oxobutanoic acid + Formate (R07364, EC 1.13.11.54). Catalysed by 1,2-dihydroxy-3-keto-5-methylthiopentene dioxygenase: adi1 (139384078).
11. 4-Methylthio-2-oxobutanoic acid <=> L-Methionine. 4-Methylthio-2-oxobutanoic acid + L-Glutamate <=> L-Methionine + 2-Oxoglutarate (R07396, EC 2.6.1.5). Catalysed by tyrosine aminotransferase: 139370977, 139390761.

Leucine degradation, leucine => acetoacetate + acetyl-CoA (module M00036, complete in this genome)
1. L-Leucine <=> 4-Methyl-2-oxopentanoate. L-Leucine + 2-Oxoglutarate <=> 4-Methyl-2-oxopentanoate + L-Glutamate (R01090, EC 2.6.1.42). Catalysed by branched-chain amino acid aminotransferase: 139364984, 139393168, 139421466.
2. 4-Methyl-2-oxopentanoate + Enzyme N6-(lipoyl)lysine => [Dihydrolipoyllysine-residue (2-methylpropanoyl)transferase] S-(3-methylbutanoyl)dihydrolipoyllysine. 4-Methyl-2-oxopentanoate + Thiamin diphosphate <=> 3-Methyl-1-hydroxybutyl-ThPP + CO2 (R07601, EC 1.2.4.4). Catalysed by 2-oxoisovalerate dehydrogenase E1 component subunit alpha: bckdha (139383119); 2-oxoisovalerate dehydrogenase E1 component subunit beta: 139367080, 139394645. Then: 3-Methyl-1-hydroxybutyl-ThPP + Enzyme N6-(lipoyl)lysine <=> [Dihydrolipoyllysine-residue (2-methylpropanoyl)transferase] S-(3-methylbutanoyl)dihydrolipoyllysine + Thiamin diphosphate (R07602, EC 1.2.4.4). Catalysed by 2-oxoisovalerate dehydrogenase E1 component subunit alpha: bckdha; 2-oxoisovalerate dehydrogenase E1 component subunit beta: 139367080, 139394645.
3. [Dihydrolipoyllysine-residue (2-methylpropanoyl)transferase] S-(3-methylbutanoyl)dihydrolipoyllysine <=> 3-Methylbutanoyl-CoA + Enzyme N6-(dihydrolipoyl)lysine. 3-Methylbutanoyl-CoA + Enzyme N6-(dihydrolipoyl)lysine <=> CoA + [Dihydrolipoyllysine-residue (2-methylpropanoyl)transferase] S-(3-methylbutanoyl)dihydrolipoyllysine (R04097, EC 2.3.1.168). Catalysed by 2-oxoisovalerate dehydrogenase E2 component (dihydrolipoyl transacylase): 139367055, 139409041.
4. Enzyme N6-(dihydrolipoyl)lysine <=> Enzyme N6-(lipoyl)lysine. Reaction R07618 (139369694, 139406459), as in step 7 of module M00032.
5. From the product of step 3: 3-Methylbutanoyl-CoA <=> 3-Methylcrotonyl-CoA. 3-Methylbutanoyl-CoA + FAD <=> 3-Methylcrotonyl-CoA + FADH2 (R04095, EC 1.3.8.4, 1.3.8.7). Catalysed by acyl-CoA dehydrogenase: acadm; isovaleryl-CoA dehydrogenase: ivd (139375421).
6. 3-Methylcrotonyl-CoA <=> 3-Methylglutaconyl-CoA. ATP + 3-Methylcrotonyl-CoA + HCO3- <=> ADP + Orthophosphate + 3-Methylglutaconyl-CoA (R04138, EC 6.4.1.4). Catalysed by 3-methylcrotonyl-CoA carboxylase alpha subunit: 139406639, 139409299; 3-methylcrotonyl-CoA carboxylase beta subunit: mccc2 (139390213), 139409261, 139409741.
7. 3-Methylglutaconyl-CoA <=> (S)-3-Hydroxy-3-methylglutaryl-CoA. (S)-3-Hydroxy-3-methylglutaryl-CoA <=> 3-Methylglutaconyl-CoA + H2O (R02085, EC 4.2.1.18). Catalysed by methylglutaconyl-CoA hydratase: auh (139408301).
8. (S)-3-Hydroxy-3-methylglutaryl-CoA <=> Acetoacetate. (S)-3-Hydroxy-3-methylglutaryl-CoA <=> Acetyl-CoA + Acetoacetate (R01360, EC 4.1.3.4). Catalysed by hydroxymethylglutaryl-CoA lyase: 139375311, hmgcll1 (139377166), 139381604, 139383320.

Gluconeogenesis, oxaloacetate => fructose-6P (module M00003, complete in this genome)
1. Oxaloacetate <=> Phosphoenolpyruvate. GTP + Oxaloacetate <=> GDP + Phosphoenolpyruvate + CO2 (R00431, EC 4.1.1.32). Catalysed by phosphoenolpyruvate carboxykinase (GTP): pck2 (139367052), pck1 (139370678), 139404689. Alternatively: ITP + Oxaloacetate <=> IDP + Phosphoenolpyruvate + CO2 (R00726, EC 4.1.1.32). Catalysed by phosphoenolpyruvate carboxykinase (GTP): pck2, pck1, 139404689.
2. Phosphoenolpyruvate <=> 2-Phospho-D-glycerate. Reaction R00658 (139368992, eno1b, 139373457, 139379142, 139392178, 139405769, 139415749, eno1a, 139422346, 139381656), as in step 9 of module M00001.
3. 2-Phospho-D-glycerate <=> 3-Phospho-D-glycerate. Reaction R01518 (139376901, 139381639, pgam2, 139402215, 139408590, 139423684, 139375526), as in step 8 of module M00001.
4. 3-Phospho-D-glycerate <=> 3-Phospho-D-glyceroyl phosphate. Reaction R01512 (139418226, 139423145), as in step 7 of module M00001.
5. 3-Phospho-D-glyceroyl phosphate <=> D-Glyceraldehyde 3-phosphate. Reaction R01061 (139373433, 139373435, gapdh, 139391702, 139422287, 139423301), as in step 6 of module M00001.
6. D-Glyceraldehyde 3-phosphate <=> Glycerone phosphate. Reaction R01015 (139366682, 139373461, 139392180, 139394224), as in step 5 of module M00001.
7. Glycerone phosphate + D-Glyceraldehyde 3-phosphate <=> D-Fructose 1,6-bisphosphate. Reaction R01068 (139365927, 139368291, 139376459, 139382377, 139385581, aldocb, 139391146, 139406877, 139420977), as in step 4 of module M00001.
8. D-Fructose 1,6-bisphosphate <=> D-Fructose 6-phosphate. D-Fructose 1,6-bisphosphate + H2O <=> D-Fructose 6-phosphate + Orthophosphate (R00762, EC 3.1.3.11). Catalysed by fructose-1,6-bisphosphatase I: fbp1a (139389599), 139405148, 139408876, 139410544, 139422771.

N-glycan biosynthesis, complex type (module M00075, complete in this genome)
1. (GlcNAc)3 (Man)5 (Asn)1 <=> (GlcNAc)3 (Man)3 (Asn)1. G00013 + 2 H2O <=> G00014 + 2 alpha-D-Mannose (R05984, EC 3.2.1.114). Catalysed by alpha-mannosidase II: 139406672, 139408866, 139422779.
2. (GlcNAc)3 (Man)3 (Asn)1 <=> (GlcNAc)4 (Man)3 (Asn)1. UDP-N-acetyl-D-glucosamine + G00014 <=> UDP + G00015 (R05985, EC 2.4.1.143). Catalysed by alpha-1,6-mannosyl-glycoprotein beta-1,2-N-acetylglucosaminyltransferase: 139407177, 139407313, 139415193, 139415330.
3. (GlcNAc)4 (Man)3 (Asn)1 <=> (GlcNAc)5 (Man)3 (Asn)1. UDP-N-acetyl-D-glucosamine + G00015 <=> UDP + G00019 (R05986, EC 2.4.1.144). Catalysed by beta-1,4-mannosyl-glycoprotein beta-1,4-N-acetylglucosaminyltransferase: 139421060, mgat3a (139421061), mgat3b (139424405).
4. From the product of step 2: (GlcNAc)4 (Man)3 (Asn)1 <=> (GlcNAc)5 (Man)3 (Asn)1. UDP-N-acetyl-D-glucosamine + G00015 <=> UDP + G00020 (R05987, EC 2.4.1.145). Catalysed by alpha-1,3-mannosylglycoprotein beta-1,4-N-acetylglucosaminyltransferase A/B: 139366263, 139366344, 139380596, 139390693, mgat4b (139391240), 139404915.
5. (GlcNAc)5 (Man)3 (Asn)1 <=> (GlcNAc)6 (Man)3 (Asn)1. UDP-N-acetyl-D-glucosamine + G00020 <=> UDP + G00021 (R05991, EC 2.4.1.155). Catalysed by alpha-1,3(6)-mannosylglycoprotein beta-1,6-N-acetyl-glucosaminyltransferase: 139373274, 139413102; mannosyl alpha-1,6-glycoprotein beta-1,6-N-acetyl-glucosaminyltransferase, isozyme B: 139424002, 139424652.
6. (GlcNAc)6 (Man)3 (Asn)1 <=> (GlcNAc)7 (Man)3 (Asn)1. UDP-N-acetyl-D-glucosamine + G00021 <=> UDP + G00022 (R05992, EC 2.4.1.201). Catalysed by alpha-1,3-mannosylglycoprotein beta-1,4-N-acetylglucosaminyltransferase C: 139367803, mgat4c (139382902), 139382971, 139416468, 139416493.
7. From the product of step 2: (GlcNAc)4 (Man)3 (Asn)1 <=> Core fucose. GDP-L-fucose + G00015 <=> GDP + Core fucose (R05988, EC 2.4.1.68). Catalysed by glycoprotein 6-alpha-L-fucosyltransferase: 139375009, 139384026, 139407876, fut8b (139415634).
8. Core fucose <=> (Gal)2 (GlcNAc)4 (LFuc)1 (Man)3 (Asn)1. 2 UDP-D-galactose + Core fucose <=> 2 UDP + G00017 (R05989, EC 2.4.1.38). Catalysed by beta-1,4-galactosyltransferase 1: b4galt1l (139366311), 139390653, 139418890, 139418894; beta-1,4-galactosyltransferase 2: 139377326, 139386878; beta-1,4-galactosyltransferase 3: 139366144, b4galt3 (139368905), 139393159.
9. (Gal)2 (GlcNAc)4 (LFuc)1 (Man)3 (Asn)1 <=> DS 3. 2 CMP-N-acetylneuraminate + G00017 <=> 2 CMP + DS 3 (R05990, EC 2.4.3.1). Catalysed by beta-galactoside alpha-2,6-sialyltransferase (sialyltransferase 1): st6gal1 (139392764).

Adenine ribonucleotide degradation, AMP => Urate (module M00958, complete in this genome)
1. AMP <=> IMP. AMP + H2O <=> IMP + Ammonia (R00181, EC 3.5.4.6). Catalysed by AMP deaminase: 139367785, 139368669, 139371100, 139374804, 139384410, 139407877, 139411431, 139413510, 139416572, 139417410.
2. IMP <=> Inosine. IMP + H2O <=> Inosine + Orthophosphate (R01126, EC 3.1.3.5). Catalysed by 5'-nucleotidase: nt5m (139368029), 139370299, 139374501, 139381518, 139383840, 139388668, 139389528, 139398297, 139398607, 139407366, 139407367, 139408705, nt5c2a (139411122), 139415435, 139424524; 5'-nucleotidase: 139374331, 139407024, 139415032.
3. From the substrate of step 1: AMP <=> Adenosine. AMP + H2O <=> Adenosine + Orthophosphate (R00183, EC 3.1.3.5). Catalysed by 5'-nucleotidase: nt5m, 139370299, 139374501, 139381518, 139383840, 139388668, 139389528, 139398297, 139398607, 139407366, 139407367, 139408705, nt5c2a, 139415435, 139424524; 5'-nucleotidase: 139374331, 139407024, 139415032.
4. Adenosine <=> Inosine. Adenosine + H2O <=> Inosine + Ammonia (R01560, EC 3.5.4.4). Catalysed by adenosine deaminase: 139368467, 139416780; purine-nucleoside/S-methyl-5'-thioadenosine phosphorylase / adenosine deaminase: lacc1, 139402396; adenosine deaminase CECR1: 139374339, ada2b (139378564), 139392933.
5. Inosine <=> Hypoxanthine. Inosine + Orthophosphate <=> Hypoxanthine + alpha-D-Ribose 1-phosphate (R01863, EC 2.4.2.1). Catalysed by purine-nucleoside phosphorylase: pnp4b (139364599), 139370937, 139378868, 139381987, 139384866, 139387487, pnp6 (139415967), 139415971; purine-nucleoside/S-methyl-5'-thioadenosine phosphorylase / adenosine deaminase: lacc1, 139402396.
6. Hypoxanthine <=> Xanthine. Hypoxanthine + NAD+ + H2O <=> Xanthine + NADH + H+ (R01768, EC 1.17.1.4). Catalysed by xanthine dehydrogenase/oxidase: xdh (139375442). Alternatively: Hypoxanthine + Oxygen + H2O <=> Xanthine + Hydrogen peroxide (R01769, EC 1.17.3.2). Catalysed by xanthine dehydrogenase/oxidase: xdh.
7. Xanthine <=> Urate. Xanthine + NAD+ + H2O <=> Urate + NADH + H+ (R02103, EC 1.17.1.4). Catalysed by xanthine dehydrogenase/oxidase: xdh. Alternatively: Xanthine + H2O + Oxygen <=> Urate + Hydrogen peroxide (R02107, EC 1.17.3.2). Catalysed by xanthine dehydrogenase/oxidase: xdh.

Deoxyribonucleotide biosynthesis, ADP/GDP/CDP/UDP => dATP/dGTP/dCTP/dUTP (module M00053, complete in this genome)
1. ADP <=> dADP. dADP + Thioredoxin disulfide + H2O <=> Thioredoxin + ADP (R02017, EC 1.17.4.1). Catalysed by ribonucleoside-diphosphate reductase subunit M1: 139418336, 139423029; ribonucleoside-diphosphate reductase subunit M2: rrm2b (139392281), rrm2 (139406998), 139415010.
2. dADP <=> dATP. ATP + dADP <=> ADP + dATP (R01137, EC 2.7.4.6). Catalysed by nucleoside-diphosphate kinase: 139364614, 139367933, 139369897, nme2a (139375614), 139402745, nme6 (139407902), nme7 (139414729), nme4 (139420920), nme3 (139420922), 139421116; adenylate/nucleoside-diphosphate kinase: ak9 (139407832).
3. New starting compound: GDP <=> dGDP. dGDP + Thioredoxin disulfide + H2O <=> GDP + Thioredoxin (R02019, EC 1.17.4.1). Catalysed by ribonucleoside-diphosphate reductase subunit M1: 139418336, 139423029; ribonucleoside-diphosphate reductase subunit M2: rrm2b, rrm2, 139415010.
4. dGDP <=> dGTP. ATP + dGDP <=> ADP + dGTP (R01857, EC 2.7.4.6). Catalysed by nucleoside-diphosphate kinase: 139364614, 139367933, 139369897, nme2a, 139402745, nme6, nme7, nme4, nme3, 139421116; adenylate/nucleoside-diphosphate kinase: ak9.
5. New starting compound: CDP <=> dCDP. dCDP + Thioredoxin disulfide + H2O <=> Thioredoxin + CDP (R02024, EC 1.17.4.1). Catalysed by ribonucleoside-diphosphate reductase subunit M1: 139418336, 139423029; ribonucleoside-diphosphate reductase subunit M2: rrm2b, rrm2, 139415010.
6. dCDP <=> dCTP. ATP + dCDP <=> ADP + dCTP (R02326, EC 2.7.4.6). Catalysed by nucleoside-diphosphate kinase: 139364614, 139367933, 139369897, nme2a, 139402745, nme6, nme7, nme4, nme3, 139421116; adenylate/nucleoside-diphosphate kinase: ak9.
7. New starting compound: UDP <=> dUDP. dUDP + Thioredoxin disulfide + H2O <=> Thioredoxin + UDP (R02018, EC 1.17.4.1). Catalysed by ribonucleoside-diphosphate reductase subunit M1: 139418336, 139423029; ribonucleoside-diphosphate reductase subunit M2: rrm2b, rrm2, 139415010.
8. dUDP <=> dUTP. ATP + dUDP <=> ADP + dUTP (R02331, EC 2.7.4.6). Catalysed by nucleoside-diphosphate kinase: 139364614, 139367933, 139369897, nme2a, 139402745, nme6, nme7, nme4, nme3, 139421116; adenylate/nucleoside-diphosphate kinase: ak9.

Citrate cycle, first carbon oxidation, oxaloacetate => 2-oxoglutarate (module M00010, complete in this genome)
1. Oxaloacetate + Acetyl-CoA <=> Citrate. Citrate + CoA <=> Acetyl-CoA + H2O + Oxaloacetate (R00351, EC 2.3.3.1). Catalysed by citrate synthase: 139368526, 139413626, 139416719.
2. Citrate <=> Isocitrate. Citrate <=> cis-Aconitate + H2O (R01325, EC 4.2.1.3). Catalysed by aconitate hydratase: 139364795, 139376699, aco1 (139378997), 139381904, 139421320. Then: Isocitrate <=> cis-Aconitate + H2O (R01900, EC 4.2.1.3). Catalysed by aconitate hydratase: 139364795, 139376699, aco1, 139381904, 139421320. Alternatively: Citrate <=> Isocitrate (R01324, EC 4.2.1.3). Catalysed by aconitate hydratase: 139364795, 139376699, aco1, 139381904, 139421320.
3. Isocitrate <=> 2-Oxoglutarate. Isocitrate + NADP+ <=> Oxalosuccinate + NADPH + H+ (R01899, EC 1.1.1.42). Catalysed by isocitrate dehydrogenase: 139372393, 139380893, 139396092, 139400226, 139405538. Then: Oxalosuccinate <=> 2-Oxoglutarate + CO2 (R00268, EC 1.1.1.42). Catalysed by isocitrate dehydrogenase: 139372393, 139380893, 139396092, 139400226, 139405538. Alternatively: Isocitrate + NADP+ <=> 2-Oxoglutarate + CO2 + NADPH + H+ (R00267, EC 1.1.1.42). Catalysed by isocitrate dehydrogenase: 139372393, 139380893, 139396092, 139400226, 139405538. Alternatively: Isocitrate + NAD+ <=> 2-Oxoglutarate + CO2 + NADH + H+ (R00709, EC 1.1.1.41). Catalysed by isocitrate dehydrogenase (NAD+): 139368395, idh3b (139370763), 139384747, 139411795, 139416840, 139416987.

Glucuronate pathway (uronate pathway) (module M00014, complete in this genome)
1. UDP-glucose <=> UDP-glucuronate. UDP-glucose + H2O + 2 NAD+ <=> UDP-glucuronate + 2 NADH + 2 H+ (R00286, EC 1.1.1.22). Catalysed by UDPglucose 6-dehydrogenase: 139374083, 139374574, 139388356, 139418628, 139419751.
2. UDP-glucuronate <=> beta-D-Glucuronoside. UDP-glucuronate + ROH <=> UDP + beta-D-Glucuronoside (R01383, EC 2.4.1.17). Catalysed by glucuronosyltransferase: 139366773, 139368232, 139375766, 139376185, 139376193, 139379030, 139380091, 139380275, 139380567, 139384376, ugt5g2 (139387981), 139411415, ugt5g1 (139416046), 139417912, 139417913, 139422437, 139422657, 139423008.
3. beta-D-Glucuronoside <=> D-Glucuronate. H2O + beta-D-Glucuronoside <=> D-Glucuronate + Alcohol (R01478, EC 3.2.1.31). Catalysed by beta-glucuronidase: gusb (139417951), 139420875; klotho: 139403172, 139417921.
4. D-Glucuronate <=> L-Gulonate. L-Gulonate + NADP+ <=> D-Glucuronate + NADPH + H+ (R01481, EC 1.1.1.2). Catalysed by alcohol dehydrogenase (NADP+): 139389477, akr1a1b (139406779), 139410255.
5. L-Gulonate <=> 3-Dehydro-L-gulonate. L-Gulonate + NAD+ <=> 3-Dehydro-L-gulonate + NADH + H+ (R02640, EC 1.1.1.45). Catalysed by L-gulonate 3-dehydrogenase: cryl1 (139402948).
6. 3-Dehydro-L-gulonate <=> L-Xylulose. Reaction R01905. No gene is listed for this step.
7. L-Xylulose <=> Xylitol. Xylitol + NADP+ <=> L-Xylulose + NADPH + H+ (R01904, EC 1.1.1.10). Catalysed by L-xylulose reductase: dcxr (139376771).
8. Xylitol <=> D-Xylulose. Xylitol + NAD+ <=> D-Xylulose + NADH + H+ (R01896, EC 1.1.1.14). Catalysed by L-iditol 2-dehydrogenase: 139384397, 139411402.
9. D-Xylulose <=> D-Xylulose 5-phosphate. ATP + D-Xylulose <=> ADP + D-Xylulose 5-phosphate (R01639, EC 2.7.1.17). Catalysed by xylulokinase: xylb (139367026).

Heparan sulfate degradation (module M00078, complete in this genome)
1. Heparan sulfate <=> (GlcA)2 (GlcN)1 (GlcNAc)1 (LIdoA)1 (S)4. Heparan sulfate + H2O <=> Heparan sulfate + G13034 (R07811, EC 3.2.1.166). Catalysed by heparanase: hpse (139408798), 139421908.
2. (GlcA)2 (GlcN)1 (GlcNAc)1 (LIdoA)1 (S)4 <=> (GlcA)2 (GlcN)1 (GlcNAc)1 (LIdoA)1 (S)3. G13034 + H2O <=> G13035 + Sulfate (R07812, EC 3.1.6.13). Catalysed by iduronate 2-sulfatase: 139391070.
3. (GlcA)2 (GlcN)1 (GlcNAc)1 (LIdoA)1 (S)3 <=> (GlcA)2 (GlcN)1 (GlcNAc)1 (S)3. G13035 + H2O <=> G13036 + L-Iduronic acid (R07813, EC 3.2.1.76). Catalysed by L-iduronidase: idua (139389420).
4. (GlcA)2 (GlcN)1 (GlcNAc)1 (S)3 <=> (GlcA)2 (GlcN)1 (GlcNAc)1 (S)2. G13036 + H2O <=> G13037 + Sulfate (R07814, EC 3.10.1.1). Catalysed by N-sulfoglucosamine sulfohydrolase: 139370101, 139424335.
